Tyrosine, Tryptophan, and Phenylalanine Metabolism in Corynebacterium glucuronolyticum DSM 44120
Subsystem of EMBL GEMs Corynebacterium glucuronolyticum DSM 44120, a genome-scale metabolic model of Corynebacterium glucuronolyticum DSM 44120. It holds 19 reactions and 18 genes.
The model file names no subsystems; reactions are grouped by the subsystem or pathway that their identifiers have in BiGG, VMH, KEGG or MetaCyc, so a group may be only a fragment of its pathway.

1. 3-deoxy-D-arabino-heptulosonate 7-phosphate synthetase, EC 2.5.1.54
   D-Erythrose 4-phosphate + H2O + Phosphoenolpyruvate → 2-Dehydro-3-deoxy-D-arabino-heptonate 7-phosphate + Phosphate  (cytosol)
   Genes: CGLUCO_RS08405

2. 3-dehydroquinate synthase, EC 4.2.3.4
   2-Dehydro-3-deoxy-D-arabino-heptonate 7-phosphate → 3-Dehydroquinate + Phosphate  (cytosol)
   Genes: aroB

3. 3-dehydroquinate dehydratase, irreversible, EC 4.2.1.10
   3-Dehydroquinate → 3-Dehydroshikimate + H2O  (cytosol)
   Genes: WP_005389914.1

4. Shikimate dehydrogenase, EC 1.1.1.282
   3-Dehydroshikimate + H+ + NADPH ⇌ NADP+ + Shikimate  (cytosol)
   Genes: CGLUCO_RS06930 or CGLUCO_RS04820

5. Shikimate kinase, EC 2.7.1.71
   ATP + Shikimate → ADP + H+ + Shikimate 5-phosphate  (cytosol)
   Genes: CGLUCO_RS06915

6. 3-phosphoshikimate 1-carboxyvinyltransferase, EC 2.5.1.19
   Phosphoenolpyruvate + Shikimate 5-phosphate ⇌ 5-O-(1-Carboxyvinyl)-3-phosphoshikimate + Phosphate  (cytosol)
   Genes: WP_084036888.1

7. Chorismate synthase, EC 4.2.3.5
   5-O-(1-Carboxyvinyl)-3-phosphoshikimate → Chorismate + Phosphate  (cytosol)
   Genes: aroC

8. Anthranilate synthase, EC 4.1.3.27
   Chorismate + L-Glutamine → Anthranilate + L-Glutamate + H+ + Pyruvate  (cytosol)
   Genes: CGLUCO_RS12880 or (CGLUCO_RS12880 and CGLUCO_RS12875)

9. Anthranilate phosphoribosyltransferase, EC 2.4.2.18
   Anthranilate + 5-Phospho-alpha-D-ribose 1-diphosphate → Diphosphate + N-(5-Phospho-D-ribosyl)anthranilate  (cytosol)
   Genes: WP_084036539.1 or CGLUCO_RS12880

10. Phosphoribosylanthranilate isomerase (irreversible), EC 5.3.1.24
   N-(5-Phospho-D-ribosyl)anthranilate → 1-(2-Carboxyphenylamino)-1-deoxy-D-ribulose 5-phosphate  (cytosol)
   Genes: priA or trpCF

11. Indole-3-glycerol-phosphate synthase, EC 4.1.1.48
   1-(2-Carboxyphenylamino)-1-deoxy-D-ribulose 5-phosphate + H+ → C'-(3-Indolyl)-glycerol 3-phosphate + CO2 + H2O  (cytosol)
   Genes: WP_084037001.1 or trpCF

12. Tryptophan synthase (indoleglycerol phosphate), EC 4.2.1.20
   C'-(3-Indolyl)-glycerol 3-phosphate + L-Serine → Glyceraldehyde 3-phosphate + H2O + L-Tryptophan  (cytosol)
   Genes: trpA and trpB

13. Tryptophan synthase (indoleglycerol phosphate), EC 4.2.1.20
   C'-(3-Indolyl)-glycerol 3-phosphate → Glyceraldehyde 3-phosphate + Indole  (cytosol)
   Genes: trpA and trpB

14. Tryptophan synthase (indole), EC 4.2.1.20
   Indole + L-Serine → H2O + L-Tryptophan  (cytosol)
   Genes: trpA and trpB

15. Phenylalanine transaminase, EC 2.6.1.9
   2-Oxoglutarate + L-Phenylalanine ⇌ L-Glutamate + Phenylpyruvate  (cytosol)

16. Tyrosine transaminase, EC 2.6.1.1, 2.6.1.5, 2.6.1.57
   2-Oxoglutarate + L-Tyrosine ⇌ 3-(4-Hydroxyphenyl)pyruvate + L-Glutamate  (cytosol)

17. Chorismate mutase, EC 5.4.99.5
   Chorismate → Prephenate  (cytosol)

18. Prephenate dehydrogenase, EC 1.3.1.12
   NAD+ + Prephenate → 3-(4-Hydroxyphenyl)pyruvate + CO2 + NADH  (cytosol)
   Genes: CGLUCO_RS01220

19. Prephenate dehydratase, EC 4.2.1.91
   H+ + Prephenate → CO2 + H2O + Phenylpyruvate  (cytosol)
   Genes: pheA

Genes: WP_084036539.1, CGLUCO_RS12880, CGLUCO_RS12875, aroC, CGLUCO_RS08405, aroB, WP_005389914.1, WP_084037001.1, trpCF, CGLUCO_RS01220, pheA, priA, WP_084036888.1, CGLUCO_RS06930, CGLUCO_RS04820, CGLUCO_RS06915, trpA, trpB